# Cardiolipin Biosynthesis CL(i-12:0/i-14:0/i-13:0/i-16:0) (SMP0051845, PW052753)

Organism: Homo sapiens
Category: Disease

## Description
Cardiolipin (CL) is an important component of the inner mitochondrial membrane where it constitutes about 20% of the total lipid composition. It is essential for the optimal function of numerous enzymes that are involved in mitochondrial energy metabolism. (Wikipedia) Cardiolipin biosynthesis occurs mainly in the mitochondria, but there also exists an alternative synthesis route for CDP-diacylglycerol that takes place in the endoplasmic reticulum. This second route may supplement this pathway. All membrane-localized enzymes are coloured dark green in the image. First, dihydroxyacetone phosphate (or glycerone phosphate) from glycolysis is used by the cytosolic enzyme glycerol-3-phosphate dehydrogenase [NAD(+)] to synthesize sn-glycerol 3-phosphate. Second, the mitochondrial outer membrane enzyme glycerol-3-phosphate acyltransferase esterifies an acyl-group to the sn-1 position of sn-glycerol 3-phosphate to form 1-acyl-sn-glycerol 3-phosphate (lysophosphatidic acid or LPA). Third, the enzyme 1-acyl-sn-glycerol-3-phosphate acyltransferase converts LPA into phosphatidic acid (PA or 1,2-diacyl-sn-glycerol 3-phosphate) by esterifying an acyl-group to the sn-2 position of the glycerol backbone. PA is then transferred to the inner mitochondrial membrane to continue cardiolipin synthesis. Fourth, magnesium-dependent phosphatidate cytidylyltransferase catalyzes the conversion of PA into CDP-diacylglycerol. Fifth, CDP-diacylglycerol--glycerol-3-phosphate 3-phosphatidyltransferase synthesizes phosphatidylglycerophosphate (PGP). Sixth, phosphatidylglycerophosphatase and protein-tyrosine phosphatase dephosphorylates PGP to form phosphatidylglycerol (PG). Last, cardiolipin synthase catalyzes the synthesis of cardiolipin by transferring a phosphatidyl group from a second CDP-diacylglycerol to PG. It requires a divalent metal cation cofactor. Newly synthesized cardiolipins undergo remodeling, a process carried out by the enzyme tafazzin. A mutated tafazzin gene disrupts this post-synthetic remodeling and causes Barth syndrome (BTHS), an X-linked human disease (PMID: 16973164). BTHS patients seem to lack acyl specificity and consequently, many potential cardiolipin species can exist (PMID: 16226238).

## Proteins
Phosphatidate cytidylyltransferase 2 (CDS2, O95674); Cardiolipin synthase (CRLS1, Q9UJA2); CDP-diacylglycerol--glycerol-3-phosphate 3-phosphatidyltransferase, mitochondrial (PGS1, Q32NB8); Glycerol-3-phosphate acyltransferase 1, mitochondrial (GPAM, Q9HCL2); Glycerol-3-phosphate dehydrogenase [NAD(+)], cytoplasmic (GPD1, P21695); Phosphatidylglycerophosphatase and protein-tyrosine phosphatase 1 (PTPMT1, Q8WUK0); 1-acyl-sn-glycerol-3-phosphate acyltransferase epsilon (AGPAT5, Q9NUQ2)

## Metabolites
CDP-DG(i-12:0/i-14:0); CDP-DG(i-13:0/i-16:0); CL(i-12:0/i-14:0/i-13:0/i-16:0); Coenzyme A; Cytidine monophosphate; Cytidine triphosphate; Dihydroxyacetone phosphate; Glycerol 3-phosphate; Hydrogen Ion; Isododecanoyl-CoA; Isotetradecanoyl-CoA; LPA(i-12:0/0:0); NAD; NADH; PA(i-12:0/i-14:0); PG(i-12:0/i-14:0); PGP(i-12:0/i-14:0); Phosphate; Pyrophosphate; Water

## Reactions and transport
1. NADH + Dihydroxyacetone phosphate + Hydrogen Ion => NAD + Glycerol 3-phosphate; catalyst: Glycerol-3-phosphate dehydrogenase [NAD(+)], cytoplasmic (GPD1)
2. Isododecanoyl-CoA + Glycerol 3-phosphate => Coenzyme A + LPA(i-12:0/0:0); catalyst: Glycerol-3-phosphate acyltransferase 1, mitochondrial (GPAM)
3. LPA(i-12:0/0:0) + Isotetradecanoyl-CoA => Coenzyme A + PA(i-12:0/i-14:0); catalyst: 1-acyl-sn-glycerol-3-phosphate acyltransferase epsilon (AGPAT5)
4. PA(i-12:0/i-14:0) + Cytidine triphosphate => Pyrophosphate + CDP-DG(i-12:0/i-14:0); catalyst: Phosphatidate cytidylyltransferase 2 (CDS2); EC 2.7.7.41
5. Glycerol 3-phosphate + CDP-DG(i-12:0/i-14:0) => Cytidine monophosphate + PGP(i-12:0/i-14:0); catalyst: CDP-diacylglycerol--glycerol-3-phosphate 3-phosphatidyltransferase, mitochondrial (PGS1); EC 2.7.8.5
6. PGP(i-12:0/i-14:0) + Water => PG(i-12:0/i-14:0) + Phosphate; catalyst: Phosphatidylglycerophosphatase and protein-tyrosine phosphatase 1 (PTPMT1)
7. CDP-DG(i-13:0/i-16:0) + PG(i-12:0/i-14:0) => Cytidine monophosphate + CL(i-12:0/i-14:0/i-13:0/i-16:0); catalyst: Cardiolipin synthase (CRLS1)

## Linked pathways
Glycolysis via Dihydroxyacetone phosphate

## References
PMID 16678169, PMID 21173190, PMID 22409430, PMID 18238778, PMID 16460752, PMID 24549054, PMID 7772607, PMID 14702039, PMID 17974005